# Triacylglycerol Degradation TG(18:0/16:0/22:1(13Z)) (SMP0012623, PW013486)

Organism: Arabidopsis thaliana
Category: Metabolite Pathway / Metabolic

## Summary
In higher plants, the primary seed storage reserve is triacylglycerol rather than carbohydrates. Thus, triacylglycerol degradation is an important pathway from which plants obtain energy for growth. First, triacylglycerol lipase, an enzyme localized to the oil body (storage vacuole) membrane, catalyzes the conversion of a triglyceride into a 1,2-diglyceride. Second, the predicted enzyme diglyceride lipase (coloured orange in the image) is theorized to catalyze the conversion of a 1,2-diglyceride iinto a 2-acylglycerol. Third, a 2-acylglycerol is spontaneously converted into a 1-monoglyceride. Fourth, acylhydrolase catalyzes the conversion of a 1-monoglyceride into glycerol. Fifth, glycerol kinase catalyzes the conversion of glycerol into glycerol 3-phosphate. Sixth, glycerol-3-phosphate dehydrogenase (coloured dark green in the image), localized to the mitochondrial inner membrane, catalyzes the conversion of glycerol 3-phosphate into glycerone phosphate.

## Proteins
glycerol kinase (NHO1, Q9M8L4); acylhydrolase (DSEL, O49523); glycerol 3-phosphate transporter (?, Z0Z000); glycerol-3-phosphate dehydrogenase (SDP6, Q9SS48); diglyceride lipase (?, Z0Z000); triacylglycerol lipase (SDP1, Q9LZA6)

## Metabolites
Adenosine diphosphate; Adenosine triphosphate; DG(18:0/16:0/0:0); Erucic acid; Glycerol; Glycerol 3-phosphate; Glycerone phosphate; Hydrogen Ion; MG(0:0/16:0/0:0); MG(16:0/0:0/0:0); Palmitic acid; Stearic acid; TG(18:0/16:0/22:1(13Z)); Water; an electron-transfer quinone; electron-transfer quinol

## Reactions
1. TG(18:0/16:0/22:1(13Z)) + Water => Hydrogen Ion + Erucic acid + DG(18:0/16:0/0:0); catalyst: triacylglycerol lipase (SDP1); EC 3.1.1.3
2. Water + DG(18:0/16:0/0:0) => Stearic acid + Hydrogen Ion + MG(0:0/16:0/0:0); catalyst: diglyceride lipase (?); EC 3.1.1.34/3.1.1.79
3. MG(0:0/16:0/0:0) => MG(16:0/0:0/0:0); spontaneous
4. Water + MG(16:0/0:0/0:0) => Glycerol + Palmitic acid + Hydrogen Ion; catalyst: acylhydrolase (DSEL); EC 3.1.1.23
5. Glycerol + Adenosine triphosphate <=> Adenosine diphosphate + Hydrogen Ion + Glycerol 3-phosphate; catalyst: glycerol kinase (NHO1); EC 2.7.1.30
6. Transport: Glycerol 3-phosphate [Cytosol] => Glycerol 3-phosphate [Mitochondrial Inner Membrane]; transporter: glycerol 3-phosphate transporter (?)
7. Glycerol 3-phosphate + an electron-transfer quinone => Glycerone phosphate + electron-transfer quinol; catalyst: glycerol-3-phosphate dehydrogenase (SDP6); EC 1.1.5.3

## Linked pathways
diacylglycerol and triacylglycerol biosynthesis via TG(18:0/16:0/22:1(13Z))

## References
PMID 22303259, PMID 21477884, PMID 14756771, PMID 12586344, PMID 11130712, PMID 27862469, PMID 11130713